One carbon pool by folate - Microbacterium sp. PAMC 28756
KEGG pathway mip00670
Organism: Microbacterium sp. PAMC 28756 (Prokaryotes > Bacteria > Actinomycetota > Microbacterium)
Derived from the reference map by orthology, which does not show that the pathway is active here.
Class: Metabolism > Metabolism of cofactors and vitamins

[C1-unit interconversion, prokaryotes (module M00140, partly present)]
1. Tetrahydrofolate <=> 5,10-Methylenetetrahydrofolate. 5,10-Methylenetetrahydrofolate + Glycine + H2O <=> Tetrahydrofolate + L-Serine (R00945, EC 2.1.2.1). Catalysed by glycine hydroxymethyltransferase: AXH82_11115.
2. 5,10-Methylenetetrahydrofolate <=> 5,10-Methenyltetrahydrofolate. 5,10-Methylenetetrahydrofolate + NADP+ <=> 5,10-Methenyltetrahydrofolate + NADPH (R01220, EC 1.5.1.5). Catalysed by methylenetetrahydrofolate dehydrogenase (NADP+) / methenyltetrahydrofolate cyclohydrolase: AXH82_11120.
3. 5,10-Methenyltetrahydrofolate <=> 10-Formyltetrahydrofolate. 5,10-Methenyltetrahydrofolate + H2O <=> 10-Formyltetrahydrofolate + H+ (R01655, EC 3.5.4.9). Catalysed by methylenetetrahydrofolate dehydrogenase (NADP+) / methenyltetrahydrofolate cyclohydrolase: AXH82_11120.
4. 10-Formyltetrahydrofolate <=> Tetrahydrofolate. Reaction R00943. No gene is listed for this step.

[Further reactions]
  Tetrahydrofolate <=> 5,10-Methylenetetrahydrofolate. [Protein]-S8-aminomethyldihydrolipoyllysine + Tetrahydrofolate <=> Dihydrolipoylprotein + 5,10-Methylenetetrahydrofolate + Ammonia (R04125, EC 2.1.2.10). Catalysed by glycine cleavage system T protein (aminomethyltransferase): AXH82_12090.
  5,10-Methylenetetrahydrofolate <=> Dihydrofolate. dUMP + 5,10-Methylenetetrahydrofolate <=> Dihydrofolate + dTMP (R02101, EC 2.1.1.45). Catalysed by thymidylate synthase: AXH82_13540.
  Dihydrofolate <=> Tetrahydrofolate. Tetrahydrofolate + NAD+ <=> Dihydrofolate + NADH + H+ (R00936, EC 1.5.1.3). Catalysed by dihydrofolate reductase: AXH82_13545.
  Dihydrofolate <=> Tetrahydrofolate. Tetrahydrofolate + NADP+ <=> Dihydrofolate + NADPH + H+ (R00939, EC 1.5.1.3). Catalysed by dihydrofolate reductase: AXH82_13545.
  5,10-Methylenetetrahydrofolate => 5-Methyltetrahydrofolate. 5-Methyltetrahydrofolate + NAD+ <=> 5,10-Methylenetetrahydrofolate + NADH + H+ (R07168, EC 1.5.1.54). Catalysed by methylenetetrahydrofolate reductase (NADH): AXH82_00500.
  5,10-Methenyltetrahydrofolate => Folinic acid. Folinic acid <=> 5,10-Methenyltetrahydrofolate + H2O (R02300, EC 2.1.2.10). Catalysed by glycine cleavage system T protein (aminomethyltransferase): AXH82_12090.
  Folinic acid => 5,10-Methenyltetrahydrofolate. ATP + Folinic acid + H+ <=> ADP + Orthophosphate + 5,10-Methenyltetrahydrofolate (R02301, EC 6.3.3.2). Catalysed by 5-formyltetrahydrofolate cyclo-ligase: AXH82_01355.
  5,10-Methenyltetrahydrofolate => Tetrahydrofolate. 5'-Phosphoribosylglycinamide + 5,10-Methenyltetrahydrofolate + H2O <=> 5'-Phosphoribosyl-N-formylglycinamide + Tetrahydrofolate (R04326, EC 2.1.2.2). Catalysed by phosphoribosylglycinamide formyltransferase 1: AXH82_11005.
  10-Formyltetrahydrofolate => Tetrahydrofolate. 10-Formyltetrahydrofolate + H2O <=> Formate + Tetrahydrofolate (R00944, EC 3.5.1.10). Catalysed by formyltetrahydrofolate deformylase: AXH82_03305.
  10-Formyltetrahydrofolate => Tetrahydrofolate. L-Methionyl-tRNA + 10-Formyltetrahydrofolate <=> Tetrahydrofolate + N-Formylmethionyl-tRNA (R03940, EC 2.1.2.9). Catalysed by methionyl-tRNA formyltransferase: AXH82_14945.
  10-Formyltetrahydrofolate <=> Tetrahydrofolate. 10-Formyltetrahydrofolate + 5'-Phosphoribosylglycinamide <=> Tetrahydrofolate + 5'-Phosphoribosyl-N-formylglycinamide (R04325, EC 2.1.2.2). Catalysed by phosphoribosylglycinamide formyltransferase 1: AXH82_11005.
  10-Formyltetrahydrofolate <=> Tetrahydrofolate. 10-Formyltetrahydrofolate + 1-(5'-Phosphoribosyl)-5-amino-4-imidazolecarboxamide <=> Tetrahydrofolate + 1-(5'-Phosphoribosyl)-5-formamido-4-imidazolecarboxamide (R04560, EC 2.1.2.3). Catalysed by phosphoribosylaminoimidazolecarboxamide formyltransferase / IMP cyclohydrolase: purH (AXH82_11010).
  Folate => Tetrahydrofolate. Tetrahydrofolate + 2 NAD+ <=> Folate + 2 NADH + 2 H+ (R00937, EC 1.5.1.3). Catalysed by dihydrofolate reductase: AXH82_13545.
  Folate => Tetrahydrofolate. Tetrahydrofolate + 2 NADP+ <=> Folate + 2 NADPH + 2 H+ (R00940, EC 1.5.1.3). Catalysed by dihydrofolate reductase: AXH82_13545.
  Folate <=> Dihydrofolate. Dihydrofolate + NAD+ <=> Folate + NADH + H+ (R02235, EC 1.5.1.3). Catalysed by dihydrofolate reductase: AXH82_13545.
  Folate <=> Dihydrofolate. Dihydrofolate + NADP+ <=> Folate + NADPH + H+ (R02236, EC 1.5.1.3). Catalysed by dihydrofolate reductase: AXH82_13545.

[Modules complete in this genome]
  Glycine cleavage system (M00621)
